Glycerophospholipid metabolism in Staphylococcus aureus subsp aureus 71193 (part 1 of 2)
Subsystem of AGORA2 Staphylococcus aureus subsp aureus 71193, a genome-scale metabolic model of Staphylococcus aureus subsp aureus 71193, version 2.01. It holds 161 reactions and 22 genes.

1. 14-methyl-hexa-decanoyl-ACP[acyl-carrier-protein] transferase (AIHPDCOATA), EC 2.3.1.180
   14-methyl-hexa-decanoyl-ACP + Coenzyme A <=> acyl carrier protein + fa12coa,Anteiso-C17:0 CoA Anteisoheptadecanoyl-CoA  (cytosol)
   Genes: ST398NM01_RS05575

2. 2-methylbutanoyl-CoA[acyl-carrier-protein] transferase (2MBCOATA), EC 2.3.1.180
   2-methylbutanoyl-CoA(4-) + acyl carrier protein <=> 2-methylbutanoyl-ACP,2-methylbutyryl-ACP + Coenzyme A  (cytosol)
   Genes: ST398NM01_RS05575

3. 12-methyl-tetra-decanoyl-ACP[acyl-carrier-protein] transferase (AIPDCOATA), EC 2.3.1.180
   12-methyl-tetra-decanoyl-ACP + Coenzyme A <=> acyl carrier protein + fa4coa,Anteiso-C15:0 CoA Anteisopentadecanoyl-CoA  (cytosol)
   Genes: ST398NM01_RS05575

4. 2-methylpropionyl-CoA[acyl-carrier-protein] transferase (IBCOATA), EC 2.3.1.180
   acyl carrier protein + isobutyryl-CoA(4-) <=> 2-methylpropionyl-ACP,isobutyryl-ACP + Coenzyme A  (cytosol)
   Genes: ST398NM01_RS05575

5. 14-methyl-pentadecanoyl-ACP[acyl-carrier-protein] transferase (IHDCOATA), EC 2.3.1.180
   14-methyl-pentadecanoyl-ACP + Coenzyme A <=> acyl carrier protein + fa6coa,Iso-C16:0 CoA Isohexadecanoyl-CoA  (cytosol)
   Genes: ST398NM01_RS05575

6. 15-methyl-hexa-decanoyl-ACP[acyl-carrier-protein] transferase (IHPDCOATA), EC 2.3.1.180
   15-methyl-hexa-decanoyl-ACP + Coenzyme A <=> acyl carrier protein + fa11coa, Iso-C17:0 CoA Isoheptadecanoyl-CoA  (cytosol)
   Genes: ST398NM01_RS05575

7. 13-methyl-tetra-decanoyl-ACP[acyl-carrier-protein] transferase (IPDCOATA), EC 2.3.1.180
   13-methyl-tetra-decanoyl-ACP + Coenzyme A <=> acyl carrier protein + fa3coa,Iso-C15:0 CoA Isopentadecanoyl-CoA  (cytosol)
   Genes: ST398NM01_RS05575

8. 12-methyl-tridecanoyl-ACP[acyl-carrier-protein] transferase (ITDCOATA), EC 2.3.1.180
   12-methyl-tridecanoyl-ACP + Coenzyme A <=> acyl carrier protein + fa1coa,Iso-C14:0 CoA Isotetradecanoyl-CoA  (cytosol)
   Genes: ST398NM01_RS05575

9. 3-methylbutanoyl-CoA[acyl-carrier-protein] transferase (IVCOATA), EC 2.3.1.180
   acyl carrier protein + Isovaleryl-CoA <=> 3-methylbutanoyl-ACP,isovaleryl-ACP + Coenzyme A  (cytosol)
   Genes: ST398NM01_RS05575

10. hexadecanoyl-ACP[acyl-carrier-protein] transferase (PMTCOATA), EC 2.3.1.180
   Coenzyme A + Palmitoyl-ACP (n-C16:0ACP) <=> acyl carrier protein + Palmitoyl-CoA (n-C16:0CoA)  (cytosol)
   Genes: ST398NM01_RS05575

11. stearyl-ACP[acyl-carrier-protein] transferase (STCOATA), EC 2.3.1.180
   Coenzyme A + Octadecanoyl-ACP (n-C18:0ACP) <=> acyl carrier protein + Stearoyl-CoA (n-C18:0CoA)  (cytosol)
   Genes: ST398NM01_RS05575

12. tetradecanoyl-ACP[acyl-carrier-protein] transferase (TDCOATA), EC 2.3.1.180
   Coenzyme A + Myristoyl-ACP (n-C14:0ACP) <=> acyl carrier protein + Tetradecanoyl-CoA (n-C14:0CoA)  (cytosol)
   Genes: ST398NM01_RS05575

13. myristoyl-1-acylglycerol-3-phosphate O-acyltransferase (ACOAAGPAT140), EC 2.3.1.51
   1-tetradecanoyl-sn-glycerol 3-phosphate + Tetradecanoyl-CoA (n-C14:0CoA) => Coenzyme A + 1,2-ditetradecanoyl-sn-glycerol 3-phosphate  (cytosol)
   Genes: ST398NM01_RS08185

14. CDP-diacylglycerol synthetase (n-C14:0) (DASYN140), EC 2.7.7.41
   CTP + proton + 1,2-ditetradecanoyl-sn-glycerol 3-phosphate => CDP-1,2-ditetradecanoylglycerol + Diphosphate  (cytosol)
   Genes: ST398NM01_RS05750

15. Phosphatidylglycerol synthase (n-C14:0) (PGSA140), EC 2.7.8.5
   CDP-1,2-ditetradecanoylglycerol + Glycerol 3-phosphate => CMP + proton + Phosphatidylglycerophosphate (ditetradecanoyl, n-C14:0)  (cytosol)
   Genes: ST398NM01_RS05860

16. stearoyl-1-acylglycerol-3-phosphate O-acyltransferase (ACOAAGPAT180), EC 2.3.1.51
   1-octadecanoyl-sn-glycerol 3-phosphate + Stearoyl-CoA (n-C18:0CoA) => Coenzyme A + 1,2-dioctadecanoyl-sn-glycerol 3-phosphate  (cytosol)
   Genes: ST398NM01_RS08185

17. CDP-diacylglycerol synthetase (n-C18:0) (DASYN180), EC 2.7.7.41
   CTP + proton + 1,2-dioctadecanoyl-sn-glycerol 3-phosphate => CDP-1,2-dioctadecanoylglycerol + Diphosphate  (cytosol)
   Genes: ST398NM01_RS05750

18. Phosphatidylglycerol synthase (n-C18:0) (PGSA180), EC 2.7.8.5
   CDP-1,2-dioctadecanoylglycerol + Glycerol 3-phosphate => CMP + proton + Phosphatidylglycerophosphate (dioctadecanoyl, n-C18:0)  (cytosol)
   Genes: ST398NM01_RS05860

19. phosphatidylglycerol phosphate phosphatase (n-C18:0) (PGPP180), EC 3.1.3.27
   Water + Phosphatidylglycerophosphate (dioctadecanoyl, n-C18:0) => Phosphatidylglycerol (dioctadecanoyl, n-C18:0) + hydrogenphosphate  (cytosol)

20. stearoyl-cardiolipin synthase (CLPNS180), EC 2.7.8.-
   2 Phosphatidylglycerol (dioctadecanoyl, n-C18:0) <=> cardiolipin (tetraoctadecanoyl, n-C18:0) + Glycerol  (cytosol)
   Genes: ST398NM01_RS10205 or ST398NM01_RS06080

21. myristoyl-cardiolipin synthase (CLPNS140), EC 2.7.8.-
   2 Phosphatidylglycerol (ditetradecanoyl, n-C14:0) <=> cardiolipin (tetratetradecanoyl, n-C14:0) + Glycerol  (cytosol)
   Genes: ST398NM01_RS06080 or ST398NM01_RS10205

22. palmitoyl-cardiolipin synthase (CLPNS160), EC 2.7.8.-
   2 Phosphatidylglycerol (dihexadecanoyl, n-C16:0) <=> cardiolipin (tetrahexadecanoyl, n-C16:0) + Glycerol  (cytosol)
   Genes: ST398NM01_RS06080 or ST398NM01_RS10205

23. anteisopentadecanoyl-cardiolipin synthase (CLPNSAI15), EC 2.7.8.-
   2 Phosphatidylglycerol (12-methyl-tetradecanoyl, anteiso-C15) <=> cardiolipin (12-methyl-tetradecanoyl, anteiso-C15) + Glycerol  (cytosol)
   Genes: ST398NM01_RS06080 or ST398NM01_RS10205

24. anteisoheptadecanoyl-cardiolipin synthase (CLPNSAI17), EC 2.7.8.-
   2 Phosphatidylglycerol (14-methyl-hexadecanoyl, anteiso-C17) <=> cardiolipin (14-methyl-hexadecanoyl, anteiso-C17) + Glycerol  (cytosol)
   Genes: ST398NM01_RS10205 or ST398NM01_RS06080

25. isotetradecanoyl-cardiolipin synthase (CLPNSI14), EC 2.7.8.-
   2 Phosphatidylglycerol (12-methyltridecanoyl, iso-C14) <=> cardiolipin (12-methyl-tridecanoyl, iso-C14) + Glycerol  (cytosol)
   Genes: ST398NM01_RS10205 or ST398NM01_RS06080

26. isopentadecanoyl-cardiolipin synthase (CLPNSI15), EC 2.7.8.-
   2 Phosphatidylglycerol (13-methyltetradecanoyl, iso-C15) <=> cardiolipin (13-methyl-tetradecanoyl, iso-C15) + Glycerol  (cytosol)
   Genes: ST398NM01_RS06080 or ST398NM01_RS10205

27. isohexadecanoyl-cardiolipin synthase (CLPNSI16), EC 2.7.8.-
   2 Phosphatidylglycerol (14-methylpentadecanoyl, iso-C16) <=> cardiolipin (14-methyl-pentadecanoyl, iso-C16) + Glycerol  (cytosol)
   Genes: ST398NM01_RS06080 or ST398NM01_RS10205

28. isoheptadecanoyl-cardiolipin synthase (CLPNSI17), EC 2.7.8.-
   2 Phosphatidylglycerol (15-methyl-hexadecanoyl, iso-C17) <=> cardiolipin (15-methyl-hexadecanoyl, iso-C17) + Glycerol  (cytosol)
   Genes: ST398NM01_RS06080 or ST398NM01_RS10205

29. Glycerol Kinase (GLYK), EC 2.7.1.30
   ATP + Glycerol => ADP + Glycerol 3-phosphate + proton  (cytosol)
   Genes: ST398NM01_RS05945

30. glycerol-3-phosphate acyltransferase (C12:0) (G3PAT120), EC 2.3.1.15
   Dodecanoyl-ACP (n-C12:0ACP) + Glycerol 3-phosphate => 1-acyl-sn-glycerol 3-phosphate(2-) + acyl carrier protein  (cytosol)
   Genes: ST398NM01_RS06250 and ST398NM01_RS05570

31. 1-tetradecanoyl-sn-glycerol 3-phosphate O-acyltransferase (n-C12:0) (AGPAT120), EC 2.3.1.51
   1-acyl-sn-glycerol 3-phosphate(2-) + Dodecanoyl-ACP (n-C12:0ACP) => acyl carrier protein + 1,2-didodecanoyl-sn-glycerol 3-phosphate  (cytosol)
   Genes: ST398NM01_RS08185

32. CDP-diacylglycerol synthetase (n-C12:0) (DASYN120), EC 2.7.7.41
   CTP + proton + 1,2-didodecanoyl-sn-glycerol 3-phosphate => CDP-1,2-didodecanoylglycerol + Diphosphate  (cytosol)
   Genes: ST398NM01_RS05750

33. Phosphatidylglycerol synthase (n-C12:0) (PGSA120), EC 2.7.8.5
   CDP-1,2-didodecanoylglycerol + Glycerol 3-phosphate => CMP + proton + Phosphatidylglycerophosphate (didodecanoyl, n-C12:0)  (cytosol)
   Genes: ST398NM01_RS05860

34. Lysophospholipase L1 (2-acylglycerophosphotidate, n-C12:0) (LPLIPAL1A120), EC 3.1.1.5
   1-acyl-sn-glycerol 3-phosphate(2-) + Water => laurate + Glycerol 3-phosphate + proton  (cytosol)
   Genes: ST398NM01_RS05955 or ST398NM01_RS08385

35. glycerol-3-phosphate acyltransferase (C14:0) (G3PAT140), EC 2.3.1.15
   Glycerol 3-phosphate + Myristoyl-ACP (n-C14:0ACP) => 1-tetradecanoyl-sn-glycerol 3-phosphate + acyl carrier protein  (cytosol)
   Genes: ST398NM01_RS05570 and ST398NM01_RS06250

36. 1-tetradecanoyl-sn-glycerol 3-phosphate O-acyltransferase (n-C14:0) (AGPAT140), EC 2.3.1.51
   1-tetradecanoyl-sn-glycerol 3-phosphate + Myristoyl-ACP (n-C14:0ACP) => acyl carrier protein + 1,2-ditetradecanoyl-sn-glycerol 3-phosphate  (cytosol)
   Genes: ST398NM01_RS08185

37. Lysophospholipase L1 (2-acylglycerophosphotidate, n-C14:0) (LPLIPAL1A140), EC 3.1.1.5
   1-tetradecanoyl-sn-glycerol 3-phosphate + Water => Glycerol 3-phosphate + proton + tetradecanoate (n-C14:0)  (cytosol)
   Genes: ST398NM01_RS05955 or ST398NM01_RS08385

38. glycerol-3-phosphate acyltransferase (C14:1) (G3PAT141), EC 2.3.1.15
   Glycerol 3-phosphate + cis-tetradec-7-enoyl-[acyl-carrier protein] (n-C14:1) => 1-tetradec-7-enoyl-sn-glycerol 3-phosphate + acyl carrier protein  (cytosol)
   Genes: ST398NM01_RS05570 and ST398NM01_RS06250

39. 1-tetradec-7-enoyl-sn-glycerol 3-phosphate O-acyltransferase (n-C14:1) (AGPAT141), EC 2.3.1.51
   1-tetradec-7-enoyl-sn-glycerol 3-phosphate + cis-tetradec-7-enoyl-[acyl-carrier protein] (n-C14:1) => acyl carrier protein + 1,2-ditetradec-7-enoyl-sn-glycerol 3-phosphate  (cytosol)
   Genes: ST398NM01_RS08185

40. CDP-diacylglycerol synthetase (n-C14:1) (DASYN141), EC 2.7.7.41
   CTP + proton + 1,2-ditetradec-7-enoyl-sn-glycerol 3-phosphate => CDP-1,2-ditetradec-7-enoylglycerol + Diphosphate  (cytosol)
   Genes: ST398NM01_RS05750

41. Phosphatidylglycerol synthase (n-C14:1) (PGSA141), EC 2.7.8.5
   CDP-1,2-ditetradec-7-enoylglycerol + Glycerol 3-phosphate => CMP + proton + Phosphatidylglycerophosphate (ditetradec-7-enoyl, n-C14:1)  (cytosol)
   Genes: ST398NM01_RS05860

42. Lysophospholipase L1 (2-acylglycerophosphotidate, n-C14:1) (LPLIPAL1A141), EC 3.1.1.5
   1-tetradec-7-enoyl-sn-glycerol 3-phosphate + Water => Glycerol 3-phosphate + proton + tetradecenoate (n-C14:1)  (cytosol)
   Genes: ST398NM01_RS08385 or ST398NM01_RS05955

43. glycerol-3-phosphate acyltransferase (C16:0) (G3PAT160), EC 2.3.1.15
   Glycerol 3-phosphate + Palmitoyl-ACP (n-C16:0ACP) => 1-hexadecanoyl-sn-glycerol 3-phosphate + acyl carrier protein  (cytosol)
   Genes: ST398NM01_RS06250 and ST398NM01_RS05570

44. palmitoyl-1-acylglycerol-3-phosphate O-acyltransferase (ACOAAGPAT160), EC 2.3.1.51
   1-hexadecanoyl-sn-glycerol 3-phosphate + Palmitoyl-CoA (n-C16:0CoA) => Coenzyme A + 1,2-dihexadecanoyl-sn-glycerol 3-phosphate  (cytosol)
   Genes: ST398NM01_RS08185

45. CDP-diacylglycerol synthetase (n-C16:0) (DASYN160), EC 2.7.7.41
   CTP + proton + 1,2-dihexadecanoyl-sn-glycerol 3-phosphate => CDP-1,2-dihexadecanoylglycerol + Diphosphate  (cytosol)
   Genes: ST398NM01_RS05750

46. Phosphatidylglycerol synthase (n-C16:0) (PGSA160), EC 2.7.8.5
   CDP-1,2-dihexadecanoylglycerol + Glycerol 3-phosphate => CMP + proton + Phosphatidylglycerophosphate (dihexadecanoyl, n-C16:0)  (cytosol)
   Genes: ST398NM01_RS05860

47. 1-hexadecanoyl-sn-glycerol 3-phosphate O-acyltransferase (n-C16:0) (AGPAT160), EC 2.3.1.51
   1-hexadecanoyl-sn-glycerol 3-phosphate + Palmitoyl-ACP (n-C16:0ACP) => acyl carrier protein + 1,2-dihexadecanoyl-sn-glycerol 3-phosphate  (cytosol)
   Genes: ST398NM01_RS08185

48. Lysophospholipase L1 (2-acylglycerophosphotidate, n-C16:0) (LPLIPAL1A160), EC 3.1.1.5
   1-hexadecanoyl-sn-glycerol 3-phosphate + Water => Glycerol 3-phosphate + proton + Hexadecanoate (n-C16:0)  (cytosol)
   Genes: ST398NM01_RS05955 or ST398NM01_RS08385

49. glycerol-3-phosphate acyltransferase (C16:1) (G3PAT161), EC 2.3.1.15
   Glycerol 3-phosphate + cis-hexadec-9-enoyl-[acyl-carrier protein] (n-C16:1) => 1-hexadec-9-enoyl-sn-glycerol 3-phosphate + acyl carrier protein  (cytosol)
   Genes: ST398NM01_RS06250 and ST398NM01_RS05570

50. 1-hexadec-7-enoyl-sn-glycerol 3-phosphate O-acyltransferase (n-C16:1) (AGPAT161), EC 2.3.1.51
   1-hexadec-9-enoyl-sn-glycerol 3-phosphate + cis-hexadec-9-enoyl-[acyl-carrier protein] (n-C16:1) => acyl carrier protein + 1,2-dihexadec-9-enoyl-sn-glycerol 3-phosphate  (cytosol)
   Genes: ST398NM01_RS08185

51. CDP-diacylglycerol synthetase (n-C16:1) (DASYN161), EC 2.7.7.41
   CTP + proton + 1,2-dihexadec-9-enoyl-sn-glycerol 3-phosphate => CDP-1,2-dihexadec-9-enoylglycerol + Diphosphate  (cytosol)
   Genes: ST398NM01_RS05750

52. Phosphatidylglycerol synthase (n-C16:1) (PGSA161), EC 2.7.8.5
   CDP-1,2-dihexadec-9-enoylglycerol + Glycerol 3-phosphate => CMP + proton + Phosphatidylglycerophosphate (dihexadec-9-enoyl, n-C16:1)  (cytosol)
   Genes: ST398NM01_RS05860

53. Lysophospholipase L1 (2-acylglycerophosphotidate, n-C16:1) (LPLIPAL1A161), EC 3.1.1.5
   1-hexadec-9-enoyl-sn-glycerol 3-phosphate + Water => Glycerol 3-phosphate + proton + Hexadecenoate (n-C16:1)  (cytosol)
   Genes: ST398NM01_RS05955 or ST398NM01_RS08385

54. glycerol-3-phosphate acyltransferase (C18:0) (G3PAT180), EC 2.3.1.15
   Glycerol 3-phosphate + Octadecanoyl-ACP (n-C18:0ACP) => 1-octadecanoyl-sn-glycerol 3-phosphate + acyl carrier protein  (cytosol)
   Genes: ST398NM01_RS05570 and ST398NM01_RS06250

55. 1-octadecanoyl-sn-glycerol 3-phosphate O-acyltransferase (n-C18:0) (AGPAT180), EC 2.3.1.51
   1-octadecanoyl-sn-glycerol 3-phosphate + Octadecanoyl-ACP (n-C18:0ACP) => acyl carrier protein + 1,2-dioctadecanoyl-sn-glycerol 3-phosphate  (cytosol)
   Genes: ST398NM01_RS08185

56. Phosphatidate phosphatase (n-C18:0) (PAPA180), EC 3.1.3.4
   Water + 1,2-dioctadecanoyl-sn-glycerol 3-phosphate => 1,2-Diacyl-sn-glycerol (dioctadecanoyl, n-C18:0) + hydrogenphosphate  (cytosol)

57. diacylglycerol kinase (n-C18:0) (DAGK180), EC 2.7.1.107
   1,2-Diacyl-sn-glycerol (dioctadecanoyl, n-C18:0) + ATP => ADP + proton + 1,2-dioctadecanoyl-sn-glycerol 3-phosphate  (cytosol)
   Genes: ST398NM01_RS07395

58. Lysophospholipase L1 (2-acylglycerophosphotidate, n-C18:0) (LPLIPAL1A180), EC 3.1.1.5
   1-octadecanoyl-sn-glycerol 3-phosphate + Water => Glycerol 3-phosphate + proton + octadecanoate (n-C18:0)  (cytosol)
   Genes: ST398NM01_RS08385 or ST398NM01_RS05955

59. glycerol-3-phosphate acyltransferase (C18:1) (G3PAT181), EC 2.3.1.15
   Glycerol 3-phosphate + cis-octadec-11-enoyl-[acyl-carrier protein] (n-C18:1) => 1-octadec-11-enoyl-sn-glycerol 3-phosphate + acyl carrier protein  (cytosol)
   Genes: ST398NM01_RS05570 and ST398NM01_RS06250

60. 1-octadec-7-enoyl-sn-glycerol 3-phosphate O-acyltransferase (n-C18:1) (AGPAT181), EC 2.3.1.51
   1-octadec-11-enoyl-sn-glycerol 3-phosphate + cis-octadec-11-enoyl-[acyl-carrier protein] (n-C18:1) => acyl carrier protein + 1,2-dioctadec-11-enoyl-sn-glycerol 3-phosphate  (cytosol)
   Genes: ST398NM01_RS08185

61. CDP-diacylglycerol synthetase (n-C18:1) (DASYN181), EC 2.7.7.41
   CTP + proton + 1,2-dioctadec-11-enoyl-sn-glycerol 3-phosphate => CDP-1,2-dioctadec-11-enoylglycerol + Diphosphate  (cytosol)
   Genes: ST398NM01_RS05750

62. Phosphatidylglycerol synthase (n-C18:1) (PGSA181), EC 2.7.8.5
   CDP-1,2-dioctadec-11-enoylglycerol + Glycerol 3-phosphate => CMP + proton + Phosphatidylglycerophosphate (dioctadec-11-enoyl, n-C18:1)  (cytosol)
   Genes: ST398NM01_RS05860

63. Lysophospholipase L1 (2-acylglycerophosphotidate, n-C18:1) (LPLIPAL1A181), EC 3.1.1.5
   1-octadec-11-enoyl-sn-glycerol 3-phosphate + Water => Glycerol 3-phosphate + proton + octadecenoate (n-C18:1)  (cytosol)
   Genes: ST398NM01_RS08385 or ST398NM01_RS05955

64. anteisopentadecanoyl-glycerol-3-phosphate O-acyltransferase (G3PATAI15), EC 2.3.1.15
   fa4coa,Anteiso-C15:0 CoA Anteisopentadecanoyl-CoA + Glycerol 3-phosphate + proton => 1-anteisopentadecanoyl-sn-glycerol 3-phosphate (12-methyl-tetradecanoyl, anteiso-C15) + Coenzyme A  (cytosol)
   Genes: ST398NM01_RS05570 and ST398NM01_RS06250

65. anteisopentadecanoyl-1-acylglycerol-3-phosphate O-acyltransferase (ACOAAGPATAI15), EC 2.3.1.51
   1-anteisopentadecanoyl-sn-glycerol 3-phosphate (12-methyl-tetradecanoyl, anteiso-C15) + fa4coa,Anteiso-C15:0 CoA Anteisopentadecanoyl-CoA => Coenzyme A + proton + 1,2-dianteisopentadecanoyl-sn-glycerol 3-phosphate (12-methyl-tetradecanoyl, anteiso-C15)  (cytosol)
   Genes: ST398NM01_RS08185

66. anteisopentadecanoyl-phosphatidate cytidylyltransferase (DASYNAI15), EC 2.7.7.41
   CTP + proton + 1,2-dianteisopentadecanoyl-sn-glycerol 3-phosphate (12-methyl-tetradecanoyl, anteiso-C15) => CDP-1,2-dianteisopentadecanoylglycerol (12-methyl-tetradecanoyl, anteiso-C15) + Diphosphate  (cytosol)
   Genes: ST398NM01_RS05750

67. anteisopentadecanoyl-CDPdiacylglycerolsn-glycerol-3-phosphate 3-phosphatidyltransferase (PGSAAI15), EC 2.7.8.5
   CDP-1,2-dianteisopentadecanoylglycerol (12-methyl-tetradecanoyl, anteiso-C15) + Glycerol 3-phosphate => CMP + proton + Phosphatidylglycerophosphate (12-methyl-tetradecanoyl, anteiso-C15)  (cytosol)
   Genes: ST398NM01_RS05860

68. anteisoheptadecanoyl-glycerol-3-phosphate O-acyltransferase (G3PATAI17), EC 2.3.1.15
   fa12coa,Anteiso-C17:0 CoA Anteisoheptadecanoyl-CoA + Glycerol 3-phosphate => 1-anteisoheptadecanoyl-sn-glycerol 3-phosphate (14-methyl-hexadecanoyl, anteiso-C17) + Coenzyme A  (cytosol)
   Genes: ST398NM01_RS05570 and ST398NM01_RS06250

69. anteisoheptadecanoyl-1-acylglycerol-3-phosphate O-acyltransferase (ACOAAGPATAI17), EC 2.3.1.51
   1-anteisoheptadecanoyl-sn-glycerol 3-phosphate (14-methyl-hexadecanoyl, anteiso-C17) + fa12coa,Anteiso-C17:0 CoA Anteisoheptadecanoyl-CoA => Coenzyme A + 1,2-dianteisoheptadecanoyl-sn-glycerol 3-phosphate (14-methyl-hexadecanoyl, anteiso-C17)  (cytosol)
   Genes: ST398NM01_RS08185

70. anteisoheptadecanoyl-phosphatidate cytidylyltransferase (DASYNAI17), EC 2.7.7.41
   CTP + proton + 1,2-dianteisoheptadecanoyl-sn-glycerol 3-phosphate (14-methyl-hexadecanoyl, anteiso-C17) => CDP-1,2-dianteisoheptadecanoylglycerol (14-methyl-hexadecanoyl, anteiso-C17) + Diphosphate  (cytosol)
   Genes: ST398NM01_RS05750

71. anteisoheptadecanoyl-CDPdiacylglycerolsn-glycerol-3-phosphate 3-phosphatidyltransferase (PGSAAI17), EC 2.7.8.5
   CDP-1,2-dianteisoheptadecanoylglycerol (14-methyl-hexadecanoyl, anteiso-C17) + Glycerol 3-phosphate => CMP + proton + Phosphatidylglycerophosphate (14-methyl-hexadecanoyl, anteiso-C17)  (cytosol)
   Genes: ST398NM01_RS05860

72. anteisoheptadecanoyl-Phosphatidylglycerophosphate phosphohydrolase (PGPPAI17), EC 3.1.3.27
   Water + Phosphatidylglycerophosphate (14-methyl-hexadecanoyl, anteiso-C17) => Phosphatidylglycerol (14-methyl-hexadecanoyl, anteiso-C17) + hydrogenphosphate  (cytosol)

73. anteisoheptadecanoyl-CDPdiacylglycerol-serine O-phosphatidyltransferase (PSSAAI17), EC 2.7.8.8
   CDP-1,2-dianteisoheptadecanoylglycerol (14-methyl-hexadecanoyl, anteiso-C17) + L-serine => CMP + proton + Phosphatidylserine (14-methyl-hexadecanoyl, anteiso-C17)  (cytosol)

74. anteisoheptadecanoyl-phosphatidylserine decarboxylase (PSDAI17), EC 4.1.1.65
   proton + Phosphatidylserine (14-methyl-hexadecanoyl, anteiso-C17) => Carbon dioxide + Phosphatidylethanolamine (14-methyl-hexadecanoyl, anteiso-C17)  (cytosol)

75. anteisoheptadecanoyl-phosphatidic acid phosphatase (PAAI17P), EC 3.1.3.4
   Water + 1,2-dianteisoheptadecanoyl-sn-glycerol 3-phosphate (14-methyl-hexadecanoyl, anteiso-C17) => 1,2-Dianteisoheptadecanoyl-sn-glycerol + hydrogenphosphate  (cytosol)

76. anteisoheptadecanoyl-UDP-glucosyltransferase (monoglucosyl) (AIHDUDPMG)
   1,2-Dianteisoheptadecanoyl-sn-glycerol + UDPglucose <=> proton + Monoglucosyl-1,2 dianteisoheptadecanoylglycerol + UDP  (cytosol)
   Genes: ST398NM01_RS04450

77. anteisoheptadecanoyl-UDP-glucosyltransferase (diglucosyl) (AIHDUPDG)
   Monoglucosyl-1,2 dianteisoheptadecanoylglycerol + UDPglucose <=> Diglucosyl-1,2 dianteisoheptadecanoylglycerol + proton + UDP  (cytosol)
   Genes: ST398NM01_RS04450

78. anteisoheptadecanoyl-Diacylglycerol kinase (IAHDGK), EC 2.7.1.107
   1,2-Dianteisoheptadecanoyl-sn-glycerol + ATP => ADP + proton + 1,2-dianteisoheptadecanoyl-sn-glycerol 3-phosphate (14-methyl-hexadecanoyl, anteiso-C17)  (cytosol)
   Genes: ST398NM01_RS07395

79. isotetradecanoyl-glycerol-3-phosphate O-acyltransferase (G3PATI14), EC 2.3.1.15
   Glycerol 3-phosphate + proton + fa1coa,Iso-C14:0 CoA Isotetradecanoyl-CoA => 1-isotetradecanoyl-sn-glycerol 3-phosphate (12-methyl-tridecanoyl, iso-C14) + Coenzyme A  (cytosol)
   Genes: ST398NM01_RS05570 and ST398NM01_RS06250

80. isotetradecanoyl-1-acylglycerol-3-phosphate O-acyltransferase (ACOAAGPATI14), EC 2.3.1.51
   1-isotetradecanoyl-sn-glycerol 3-phosphate (12-methyl-tridecanoyl, iso-C14) + fa1coa,Iso-C14:0 CoA Isotetradecanoyl-CoA => Coenzyme A + proton + 1,2-diisotetradecanoyl-sn-glycerol 3-phosphate (12-methyl-tridecanoyl, iso-C14)  (cytosol)
   Genes: ST398NM01_RS08185

81. isotetradecanoyl-phosphatidate cytidylyltransferase (DASYNI14), EC 2.7.7.41
   CTP + proton + 1,2-diisotetradecanoyl-sn-glycerol 3-phosphate (12-methyl-tridecanoyl, iso-C14) => CDP-1,2-diisotetradecanoylglycerol (12-methyl-tridecanoyl, iso-C14) + Diphosphate  (cytosol)
   Genes: ST398NM01_RS05750

82. isotetradecanoyl-CDPdiacylglycerolsn-glycerol-3-phosphate 3-phosphatidyltransferase (PGSAI14), EC 2.7.8.5
   CDP-1,2-diisotetradecanoylglycerol (12-methyl-tridecanoyl, iso-C14) + Glycerol 3-phosphate => CMP + proton + Phosphatidylglycerophosphate (12-methyltridecanoyl, iso-C14)  (cytosol)
   Genes: ST398NM01_RS05860